One subsystem of L_vaginalis (behzadk/ParaGEM), a genome-scale metabolic model of an organism or community that the file does not name: 7 reactions and 8 genes.
The model file names no subsystems; reactions are grouped by the subsystem or pathway that their identifiers have in BiGG, VMH, KEGG or MetaCyc, so a group may be only a fragment of its pathway.

1. Acetate kinase, EC 2.7.2.15
   Acetate + ATP <=> Acetyl phosphate + ADP  (cytosol)
   Genes: EEJ40643_1

2. Phosphotransacetylase, EC 2.3.1.8
   Acetyl-CoA + Phosphate <=> Acetyl phosphate + Coenzyme A  (cytosol)
   Genes: EEJ40794_1

3. Aldose reductase (acetol)
   Acetol + H+ + Nicotinamide adenine dinucleotide phosphate - reduced => (S)-Propane-1,2-diol + Nicotinamide adenine dinucleotide phosphate  (cytosol)

4. D-lactate dehydrogenase, EC 1.1.1.28
   D-Lactate + Nicotinamide adenine dinucleotide <=> H+ + Nicotinamide adenine dinucleotide - reduced + Pyruvate  (cytosol)
   Genes: EEJ40271_1 or EEJ40433_1

5. Acetaldehyde dehydrogenase (acetylating), EC 1.2.1.10
   Acetaldehyde + Coenzyme A + Nicotinamide adenine dinucleotide <=> Acetyl-CoA + H+ + Nicotinamide adenine dinucleotide - reduced  (cytosol)
   Genes: EEJ40886_1

6. Alcohol dehydrogenase  reverse rxn  acetaldehyde   ethanol, EC 1.1.1.71
   Acetaldehyde + H+ + Nicotinamide adenine dinucleotide - reduced => Ethanol + Nicotinamide adenine dinucleotide  (cytosol)
   Genes: EEJ40156_1

7. Alcohol dehydrogenase (ethanol), EC 1.1.1.71
   Ethanol + Nicotinamide adenine dinucleotide <=> Acetaldehyde + H+ + Nicotinamide adenine dinucleotide - reduced  (cytosol)
   Genes: EEJ39713_1 or EEJ40156_1 or EEJ40224_1

Genes: EEJ40886_1, EEJ40643_1, EEJ40156_1, EEJ39713_1, EEJ40224_1, EEJ40271_1, EEJ40433_1, EEJ40794_1

Subsystem: Pyruvate metabolism